One subsystem of Escherichia_coli_O85:H1_strain_03-3638_SEED_model (emmamglass/reconstructor), a genome-scale metabolic model of Escherichia coli O85:H1: 3 reactions and 3 genes.
The model file names no subsystems; reactions are grouped by the subsystem or pathway that their identifiers have in BiGG, VMH, KEGG or MetaCyc, so a group may be only a fragment of its pathway.

reaction | equation | compartment | EC | gene rule | PMID
GTP 7,8-8,9-dihydrolase | H2O + GTP => Formate + H+ + 7,8-Dihydroneopterin 3'-triphosphate | cytosol_0 | 3.5.4.16 | fig|2848143.3.peg.4626 or fig|2848143.3.peg.2975 | -
ATP:2,3-dihydroxybenzoate adenylyltransferase | ATP + 2,3-Dihydroxybenzoate <=> PPi + (2,3-Dihydroxybenzoyl)adenylate | cytosol_0 | 2.7.7.58 | fig|2848143.3.peg.1433 | -
1,4-dihydroxy-2-naphthoate octaprenyltransferase | 1-4-Dihydroxy-2-naphthoate + Farnesylfarnesylgeraniol => PPi + 2-Demethylmenaquinol 8 + CO2 | cytosol_0 | 2.5.1.74 | unknown gene | -

Subsystem: superpathway of chorismate metabolism